Nicotinate and nicotinamide metabolism in an organism or community that the file does not name
Subsystem of SRR9219885.asm1 (Gibbons-Lab/2021_microbiome_course_data), a genome-scale metabolic model of an organism or community that the file does not name. It holds 3 reactions and 2 genes.
The model file names no subsystems; reactions are grouped by the subsystem or pathway that their identifiers have in BiGG, VMH, KEGG or MetaCyc, so a group may be only a fragment of its pathway.

1. L-aspartate oxidase, EC 1.4.1.21
   L-Aspartate + NAD+ → 2 H+ + Iminoaspartate + NADH  (cytosol)
   Genes: k141_272_55
   Rhea 42440, 42441; KEGG R07410; MetaNetX MNXR96089

2. L-aspartate oxidase, EC 1.4.1.21
   L-Aspartate + NADP+ → 2 H+ + Iminoaspartate + NADPH  (cytosol)
   Genes: k141_272_55
   Rhea 42444, 42445; KEGG R07407; MetaNetX MNXR96090

3. NAPRTase (rev), EC 2.4.2.11
   H+ + Nicotinate + 5-Phospho-alpha-D-ribose 1-diphosphate ⇌ Nicotinate D-ribonucleotide + Diphosphate  (cytosol)
   Genes: k141_21_23
   Rhea 13393, 13394; MetaNetX MNXR101910

Genes: k141_272_55, k141_21_23